Toluene degradation in Neisseria meningitidis
Subsystem of 487.3172 (emmamglass/ProbioticsAndWomensHealth), a genome-scale metabolic model of Neisseria meningitidis. It holds 4 reactions and 3 genes.
The model file names no subsystems; reactions are grouped by the subsystem or pathway that their identifiers have in BiGG, VMH, KEGG or MetaCyc, so a group may be only a fragment of its pathway.
The model names genes by KEGG entries, such as aua:M673_10040. These are probably homologs, not this organism's own genes.

1. Dienelactone Hydrolase (rxn16084_c), EC 3.1.1.45
   2-Chloro-5-methyl-cis-dienelactone + H2O <=> 2-Chloro-5-methylmaleylacetate + H+  (cytosol)
   Genes: aua:M673_10040 or xba:C7S18_18470

2. Dienelactone Hydrolase (rxn16082_c), EC 3.1.1.45
   3-Chloro-2-methylmaleylacetate + H+ => 3-Chloro-2-methyldienelactone + H2O  (cytosol)
   Genes: aua:M673_10040 or xba:C7S18_18470

3. Toluene,NADPH:oxogen oxidoreductase (2-hydroxylating) (rxn02540_c), EC 1.14.13.7
   Toluol + NADPH + O2 + H+ => o-Cresol + H2O + NADP  (cytosol)
   Genes: aql:BXU06_12775

4. o-Cresol,NADPH:oxogen oxidoreductase (2-hydroxylating) (rxn02577_c), EC 1.14.13.7
   NADPH + O2 + H+ + o-Cresol => 3-Methylcatechol + H2O + NADP  (cytosol)
   Genes: aql:BXU06_12775